One subsystem of AGORA2 Streptococcus agalactiae CCUG 29376, a genome-scale metabolic model of Streptococcus agalactiae CCUG 29376, version 2.01: 22 reactions and 20 genes.

1. Carbamoyl-Phosphate Synthase (Glutamine-Hydrolysing), EC 6.3.5.5
   2 ATP + L-glutamine + H2O + Bicarbonate -> 2 ADP + Carbamoyl phosphate + L-glutamate + 2 H+ + phosphate  (cytosol)
   Genes: 1105255.3.135_1.peg or 1105255.3.136_4.peg or 1105255.3.829_4.peg or 1105255.3.830_1.peg

2. aspartate carbamoyltransferase, EC 2.1.3.2
   L-aspartate + Carbamoyl phosphate -> N-Carbamoyl-L-aspartate + H+ + phosphate  (cytosol)
   Genes: 1105255.3.828_5.peg

3. Dihydroorotase, EC 3.5.2.3
   (S)-dihydroorotate + H2O <-> N-Carbamoyl-L-aspartate + H+  (cytosol)
   Genes: 1105255.3.1687_6.peg or 1105255.3.827_6.peg

4. CTP Synthase (Glutamine), EC 6.3.4.2
   ATP + L-glutamine + H2O + UTP -> ADP + CTP + L-glutamate + 2 H+ + phosphate  (cytosol)
   Genes: 1105255.3.1281_19.peg

5. Fumarate dependent DHORD, EC 1.3.98.1
   (S)-dihydroorotate + Fumarate -> Orotate + Succinate  (cytosol)
   Genes: 1105255.3.1090_9.peg

6. Orotidine-5-phosphate pyrophosphate phosphoribosyltransferase, EC 2.4.2.10
   Orotate + 5-Phospho-alpha-D-ribose 1-diphosphate -> Orotidine 5-phosphate + Diphosphate  (cytosol)
   Genes: 1105255.3.826_13.peg

7. Orotidine-5-Phosphate Decarboxylase, EC 4.1.1.23
   H+ + Orotidine 5-phosphate -> CO2 + UMP  (cytosol)
   Genes: 1105255.3.825_14.peg

8. Uridine Kinase (ATP:Uridine), EC 2.7.1.213, 2.7.1.48
   ATP + Uridine -> ADP + H+ + UMP  (cytosol)
   Genes: SAG0055_RS119575 or udk [WP_001227823.1]

9. cytidine kinase (dCTP:Cytidine), EC 2.7.1.48
   Cytidine + dCTP -> CMP + dCDP + H+  (cytosol)
   Genes: SAG0055_RS119575

10. cytidine kinase (dUTP:Cytidine), EC 2.7.1.48
   Cytidine + dUTP -> CMP + dUDP + H+  (cytosol)
   Genes: SAG0055_RS119575

11. cytidine kinase (dATP:Cytidine), EC 2.7.1.48
   Cytidine + dATP -> CMP + dADP + H+  (cytosol)
   Genes: SAG0055_RS119575

12. cytidine kinase (dGTP:Cytidine), EC 2.7.1.48
   Cytidine + dGTP -> CMP + dGDP + H+  (cytosol)
   Genes: SAG0055_RS119575

13. cytidine kinase (dTTP:Cytidine), EC 2.7.1.48
   Cytidine + dTTP -> CMP + dTDP + H+  (cytosol)
   Genes: SAG0055_RS119575

14. uridine kinase (GTP:Uridine), EC 2.7.1.48
   GTP + Uridine -> GDP + H+ + UMP  (cytosol)
   Genes: SAG0055_RS119575 or udk [WP_001227823.1]

15. uridine kinase (ITP:Uridine), EC 2.7.1.48
   ITP(3-) + Uridine -> H+ + IDP(3-) + UMP  (cytosol)
   Genes: SAG0055_RS119575 or udk [WP_001227823.1]

16. uridine kinase (UTP:Uridine), EC 2.7.1.48
   Uridine + UTP -> H+ + UDP + UMP  (cytosol)
   Genes: SAG0055_RS119575

17. uridine kinase (dCTP:Uridine), EC 2.7.1.48
   dCTP + Uridine -> dCDP + H+ + UMP  (cytosol)
   Genes: SAG0055_RS119575

18. uridine kinase (dUTP:Uridine), EC 2.7.1.48
   dUTP + Uridine -> dUDP + H+ + UMP  (cytosol)
   Genes: SAG0055_RS119575

19. uridine kinase (dATP:Uridine), EC 2.7.1.48
   dATP + Uridine -> dADP + H+ + UMP  (cytosol)
   Genes: SAG0055_RS119575

20. uridine kinase (dGTP:Uridine), EC 2.7.1.48
   dGTP + Uridine -> dGDP + H+ + UMP  (cytosol)
   Genes: SAG0055_RS119575

21. uridine kinase (dTTP:Uridine), EC 2.7.1.48
   dTTP + Uridine -> dTDP + H+ + UMP  (cytosol)
   Genes: SAG0055_RS119575

22. yUMP synthetase, EC 4.2.1.70
   alpha-D-Ribose 5-phosphate + uracil <-> H2O + Pseudouridine 5-phosphate  (cytosol)
   Genes: (SAG0055_RS117930 and SAG0055_RS115965) or (unknown gene and SAG0055_RS121490 and unknown genes and (SAG0055_RS120965 or SAG0055_RS119690) and (SAG0055_RS114430 or WP_001222207.1))

Genes: 1105255.3.828_5.peg, 1105255.3.135_1.peg, 1105255.3.136_4.peg, 1105255.3.829_4.peg, 1105255.3.830_1.peg, 1105255.3.1281_19.peg, 1105255.3.1090_9.peg, 1105255.3.1687_6.peg, 1105255.3.827_6.peg, 1105255.3.825_14.peg, 1105255.3.826_13.peg, SAG0055_RS119575, udk, SAG0055_RS117930, SAG0055_RS115965, SAG0055_RS121490, SAG0055_RS120965, SAG0055_RS119690, SAG0055_RS114430, WP_001222207.1

Subsystem: Pyrimidine synthesis